Leptolyngbya_sp.O-77 (paromita98/RECONSTRUCTION-OF-GENOME-SCALE-METABOLIC-MODEL): pyrimidine deoxyribonucleotides de novo biosynthesis II
Organism: an organism or community that the file does not name
29 reactions and 3 genes.

reaction | equation | compartment | EC | gene rule | PMID
rxn00076_c0: NAD+ phosphohydrolase | H2O + NAD => 2 H+ + AMP + Nicotinamide ribonucleotide | cytosol | 3.6.1.23, 3.6.1.9, 3.6.1.19 | NZ_AP017367_1_2453123_2452545 | -
rxn00107_c0: ATP:2'-deoxy-5-hydroxymethylcytidine-5'-diphosphate phosphotransferase | ATP + 2'-Deoxy-5-hydroxymethylcytidine-5'-diphosphate <=> ADP + 2'-Deoxy-5-hydroxymethylcytidine-5'-triphosphate | cytosol | 2.7.4.6 | NZ_AP017367_1_3969967_3969521 | -
rxn00117_c0: ATP:UDP phosphotransferase | ATP + UDP <=> ADP + UTP | cytosol | 2.7.4.6 | NZ_AP017367_1_3969967_3969521 | -
rxn00463_c0: Uridine triphosphate pyrophosphohydrolase | H2O + UTP => PPi + 2 H+ + UMP | cytosol | 3.6.1.23, 3.6.1.9, 3.6.1.19 | NZ_AP017367_1_2453123_2452545 | -
rxn00121_c0: FAD nucleotidohydrolase | H2O + FAD => 2 H+ + AMP + FMN | cytosol | 3.6.1.23, 3.6.1.9, 3.6.1.19 | NZ_AP017367_1_2453123_2452545 | -
rxn00212_c0: UDP-glucose glucophosphohydrolase | H2O + UDP-glucose => 2 H+ + UMP + Glucose-1-phosphate | cytosol | 3.6.1.23, 3.6.1.9, 3.6.1.19 | NZ_AP017367_1_2453123_2452545 | -
rxn00237_c0: ATP:GDP phosphotransferase | ATP + GDP <=> ADP + GTP | cytosol | 2.7.4.6 | NZ_AP017367_1_3969967_3969521 | -
rxn00238_c0: ATP:nucleoside-diphosphate phosphotransferase | ATP + NDP <=> ADP + NTP | cytosol | 2.7.4.6 | NZ_AP017367_1_3969967_3969521 | -
rxn00301_c0: GTP diphosphohydrolase (diphosphate-forming) | H2O + GTP => PPi + 2 H+ + GMP | cytosol | 3.6.1.23, 3.6.1.9, 3.6.1.19 | NZ_AP017367_1_2453123_2452545 | -
rxn00359_c0: 3'-phosphoadenylyl-sulfate sulfohydrolase | H2O + 3-phosphoadenylylsulfate => 2 H+ + Adenosine 3-5-bisphosphate + Sulfate | cytosol | 3.6.1.23, 3.6.1.9, 3.6.1.19 | NZ_AP017367_1_2453123_2452545 | -
rxn00409_c0: ATP:CDP phosphotransferase | ATP + CDP <=> ADP + CTP | cytosol | 2.7.4.6 | NZ_AP017367_1_3969967_3969521 | -
rxn00515_c0: ATP:IDP phosphotransferase | ATP + IDP <=> ADP + ITP | cytosol | 2.7.4.6 | NZ_AP017367_1_3969967_3969521 | -
rxn00514_c0: Inosine 5'-triphosphate pyrophosphohydrolase | H2O + ITP => PPi + 2 H+ + IMP | cytosol | 3.6.1.23, 3.6.1.9, 3.6.1.19 | NZ_AP017367_1_2453123_2452545 | -
rxn00839_c0: ATP:dADP phosphotransferase | ATP + dADP <=> ADP + dATP | cytosol | 2.7.4.6 | NZ_AP017367_1_3969967_3969521 | -
rxn01353_c0: ATP:dGDP phosphotransferase | ATP + dGDP <=> ADP + dGTP | cytosol | 2.7.4.6 | NZ_AP017367_1_3969967_3969521 | -
rxn01351_c0: 2'-Deoxyguanosine 5'-triphosphate diphosphohydrolase | H2O + dGTP => PPi + 2 H+ + dGMP | cytosol | 3.6.1.23, 3.6.1.9, 3.6.1.19 | NZ_AP017367_1_2453123_2452545 | -
rxn01513_c0: ATP:dTMP phosphotransferase | H+ + ATP + dTMP <=> ADP + dTDP | cytosol | 2.7.4.12, 2.7.4.13, 2.7.4.9 | NZ_AP017367_1_853229_852627 | -
rxn01512_c0: ATP:dTDP phosphotransferase | ATP + dTDP <=> ADP + TTP | cytosol | 2.7.4.6 | NZ_AP017367_1_3969967_3969521 | -
rxn01673_c0: ATP:dCDP phosphotransferase | ATP + dCDP <=> ADP + dCTP | cytosol | 2.7.4.6 | NZ_AP017367_1_3969967_3969521 | -
rxn01962_c0: XTP pyrophosphohydrolase | H2O + XTP => PPi + 2 H+ + XMP | cytosol | 3.6.1.23, 3.6.1.9, 3.6.1.19 | NZ_AP017367_1_2453123_2452545 | -
rxn02154_c0: Deamino-NAD+ nucleotidohydrolase | H2O + Deamido-NAD => 2 H+ + AMP + Nicotinate ribonucleotide | cytosol | 3.6.1.23, 3.6.1.9, 3.6.1.19 | NZ_AP017367_1_2453123_2452545 | -
rxn02176_c0: Dephospho-CoA nucleotidohydrolase | H2O + Dephospho-CoA => 2 H+ + AMP + Phosphopantetheine | cytosol | 3.6.1.23, 3.6.1.9, 3.6.1.19 | NZ_AP017367_1_2453123_2452545 | -
rxn02517_c0: ATP:dIDP phosphotransferase | ATP + dIDP <=> ADP + dITP | cytosol | 2.7.4.6 | NZ_AP017367_1_3969967_3969521 | -
rxn02518_c0: 2'-Deoxyinosine-5'-triphosphate pyrophosphohydrolase | H2O + dITP => PPi + 2 H+ + dIMP | cytosol | 3.6.1.23, 3.6.1.9, 3.6.1.19 | NZ_AP017367_1_2453123_2452545 | -
rxn05763_c0: Dinucleotide nucleotidohydrolase | H2O + Dinucleotide => 2 Mononucleotide | cytosol | 3.6.1.23, 3.6.1.9, 3.6.1.19 | NZ_AP017367_1_2453123_2452545 | -
rxn11771_c0: inosine triphosphate pyrophosphatase | H2O + 6-Thioinosine-5'-triphosphate => PPi + H+ + 6-Thioinosine 5'-monophosphate | cytosol | 3.6.1.23, 3.6.1.9, 3.6.1.19 | NZ_AP017367_1_2453123_2452545 | -
rxn01517_c0: ATP:dUMP phosphotransferase | H+ + ATP + dUMP <=> ADP + dUDP | cytosol | 2.7.4.12, 2.7.4.13, 2.7.4.9 | NZ_AP017367_1_853229_852627 | -
rxn01678_c0: ATP:dUDP phosphotransferase | ATP + dUDP <=> ADP + dUTP | cytosol | 2.7.4.6 | NZ_AP017367_1_3969967_3969521 | -
rxn01519_c0: dUTP nucleotidohydrolase | H2O + dUTP => PPi + 2 H+ + dUMP | cytosol | 3.6.1.23, 3.6.1.9, 3.6.1.19 | NZ_AP017367_1_2453123_2452545 | -